Riboflavin metabolism in an organism or community that the file does not name
Subsystem of Kiwi (AsaLap/PlantGEMs), a genome-scale metabolic model of an organism or community that the file does not name. It holds 7 reactions and 15 genes.

1. lumazine-binding family protein, EC 2.5.1.9
   2 6,7-Dimethyl-8-(1-D-ribityl)lumazine => Riboflavin_c + 5-Amino-6-(1-D-ribitylamino)uracil  (cytosol)
   Genes: PSS05723 or PSS16333

2. riboflavin kinase/FAD synthetase family protein, EC 2.7.1.26
   ATP_c + Riboflavin_c => ADP_c + FMN  (cytosol)
   Genes: PSS24689 or PSS10292

3. purple acid phosphatase, putative, EC 3.1.3.2
   FMN + H2O_c => Riboflavin_c + Orthophosphate_c  (cytosol)
   Genes: PSS13386 or PSR84671 or PSS13385 or PSR84894 or PSS08068

4. riboflavin biosynthesis protein, putative, EC 3.5.4.25
   GTP_c + 3 H2O_c => Formate + 2,5-Diamino-6-hydroxy-4-(5'-phosphoribosylamino)pyrimidine + Pyrophosphate_c  (cytosol)
   Genes: PSS30130 or PSS26194 or PSR95139 or PSS26555 or PSR95139 or PSS30130 or PSS26194

5. cytidine/deoxycytidylate deaminase family protein, EC 1.1.1.193
   2,5-Diamino-6-hydroxy-4-(5'-phosphoribosylamino)pyrimidine + H2O_c => 5-Amino-6-(5'-phosphoribosylamino)uracil + NH3_c  (cytosol)
   Genes: PSR92801 or PSS24295

6. cytidine/deoxycytidylate deaminase family protein, EC 1.1.1.193
   5-Amino-6-(5'-phosphoribosylamino)uracil + NADPH + H+_c => 5-Amino-6-(5'-phosphoribitylamino)uracil + NADP+  (cytosol)
   Genes: PSR92801 or PSS24295

7. riboflavin biosynthesis protein, putative, EC 3.5.4.25
   D-Ribulose 5-phosphate => 3,4-Dihydroxy-2-butanone 4-phosphate + Formate  (cytosol)
   Genes: PSS30130 or PSS26194 or PSR95139 or PSS26555 or PSR95139 or PSS30130 or PSS26194

Genes: PSS05723, PSS16333, PSS30130, PSS26194, PSR95139, PSS26555, PSS13386, PSR84671, PSS13385, PSR84894, PSS08068, PSS24689, PSS10292, PSR92801, PSS24295